Duganella_sp_CF402 (ranjanpornl/smetana_tests): Transport
Organism: Duganella sp. CF402
68 reactions and 9 genes.
The model file names no subsystems; reactions are grouped by the subsystem or pathway that their identifiers have in BiGG, VMH, KEGG or MetaCyc, so a group may be only a fragment of its pathway.

1. 2-Oxobutanoate transport (transport mechanism unknown - evidence from biolog data)
   2-Oxobutanoate [extracellular space] ⇌ 2-Oxobutanoate [cytosol]

2. 3GMP transport via diffusion (extracellular to cytoplasm)
   Guanosine 3 phosphate [extracellular space] ⇌ Guanosine 3 phosphate [cytosol]

3. MNXR68734
   4-Hydroxy-benzyl alcohol [extracellular space] ⇌ 4-Hydroxy-benzyl alcohol [cytosol]

4. Acetoacetate transport (transport mechanism unknown - evidence from biolog data)
   Acetoacetate [extracellular space] ⇌ Acetoacetate [cytosol]

5. N-Acetyl-D-glucosamine 1-phosphate transport (transport mechanism unknown - evidence from biolog data)
   N-Acetyl-D-glucosamine 1-phosphate [extracellular space] ⇌ N-Acetyl-D-glucosamine 1-phosphate [cytosol]

6. R acetoin diffusion
   R Acetoin [extracellular space] ⇌ R Acetoin [cytosol]

7. Acetate reversible transport via proton symport
   Acetate [cytosol] + H+ [extracellular space] → Acetate [extracellular space] + H+ [cytosol]

8. 2-oxoglutarate reversible transport via symport
   2-Oxoglutarate [cytosol] + H+ [extracellular space] → 2-Oxoglutarate [extracellular space] + H+ [cytosol]

9. AMP transport inout via proton symport
   AMP [extracellular space] + H+ [extracellular space] → AMP [cytosol] + H+ [cytosol]
   MetaNetX MNXR95831

10. Arginineornithine antiporter
   L-Arginine [extracellular space] + L Ornithine [cytosol] ⇌ L-Arginine [cytosol] + L Ornithine [extracellular space]

11. L asparagine reversible transport via proton symport
   L-Asparagine [extracellular space] + H+ [extracellular space] → L-Asparagine [cytosol] + H+ [cytosol]
   MetaNetX MNXR96066

12. R R  butanediol transport
   R R 2 3 Butanediol [cytosol] ⇌ R R 2 3 Butanediol [extracellular space]
   MetaNetX MNXR96329

13. Benzaldehyde transport
   Benzaldehyde [cytosol] ⇌ Benzaldehyde [extracellular space]

14. Calcium transport inout via proton antiporter
   Calcium [cytosol] + H+ [extracellular space] → Calcium [extracellular space] + H+ [cytosol]
   MetaNetX MNXR96437

15. Methanethiol diffusion
   Methanethiol [extracellular space] ⇌ Methanethiol [cytosol]
   MetaNetX MNXR96663

16. Citrulline reversible transport via proton symport
   L-Citrulline [extracellular space] + H+ [extracellular space] → L-Citrulline [cytosol] + H+ [cytosol]
   MetaNetX MNXR96737

17. Citrate transport out via proton antiport
   Citrate [cytosol] + H+ [extracellular space] → Citrate [extracellular space] + H+ [cytosol]

18. CMP transport inout via proton symport
   CMP [extracellular space] + H+ [extracellular space] → CMP [cytosol] + H+ [cytosol]
   MetaNetX MNXR96805

19. COAt
   CoA [extracellular space] ⇌ CoA [cytosol]
   MetaNetX MNXR96815

20. Cobalt (Co+2) transport via diffusion (extracellular to cytoplasm)
   Co2+ [cytosol] ⇌ Co2+ [extracellular space]
   Genes: Ga0066743_3989
   Rhea 28578, 28579; MetaNetX MNXR96821

21. Major Facilitator(MFS) TCDB:2.A.1.14.6
   Chloride [extracellular space] ⇌ Chloride [cytosol]
   Genes: Ga0066743_4016
   Rhea 29823, 29824; MetaNetX MNXR96797

22. Dihydroxyacetone transport via facilitated diffusion
   Dihydroxyacetone [extracellular space] ⇌ Dihydroxyacetone [cytosol]
   MetaNetX MNXR97367

23. Fructose 6 phosphate transport via phosphate antiport
   D-Fructose 6-phosphate [extracellular space] + 2 Phosphate [cytosol] → D-Fructose 6-phosphate [cytosol] + 2 Phosphate [extracellular space]
   MetaNetX MNXR99079

24. Fructose 6-phosphate transport via diffusion (extracellular to cytoplasm)
   D-Fructose 6-phosphate [extracellular space] ⇌ D-Fructose 6-phosphate [cytosol]

25. Ferric iron uptake, plasma membrane
   Iron (Fe3+) [extracellular space] ⇌ Iron (Fe3+) [cytosol]
   Rhea 34971, 34972; MetaNetX MNXR99522

26. G6P_Bt
   Beta D glucose 6 phosphate [extracellular space] ⇌ Beta D glucose 6 phosphate [cytosol]

27. D-Galactarate transport (transport mechanism unknown - evidence from biolog data)
   D-Galactarate [extracellular space] ⇌ D-Galactarate [cytosol]

28. Galactitol transport via PEP:Pyr PTS
   Galactitol [extracellular space] + Phosphoenolpyruvate [cytosol] → Galactitol 1-phosphate [cytosol] + Pyruvate [cytosol]
   Genes: Ga0066743_4428 and Ga0066743_4429
   MetaNetX MNXR100018

29. Galactose transport via PTS
   D-Galactose [extracellular space] + Phosphoenolpyruvate [cytosol] ⇌ D-Galactose 6-phosphate [cytosol] + Pyruvate [cytosol]
   Genes: Ga0066743_4428 and Ga0066743_4429

30. Lactose transport via PEP:Pyr PTS
   Lactose [extracellular space] + Phosphoenolpyruvate [cytosol] ⇌ Lactose-6-phosphate [cytosol] + Pyruvate [cytosol]
   MetaNetX MNXR101001

31. L-glutamatetransport via diffusion
   L-Glutamate [cytosol] ⇌ L-Glutamate [extracellular space]

32. GMP transport inout via proton symport
   GMP [extracellular space] + H+ [extracellular space] → GMP [cytosol] + H+ [cytosol]
   MetaNetX MNXR100385

33. H2CO3TP
   Carbonic acid [extracellular space] ⇌ Carbonic acid [cytosol]
   MetaNetX MNXR138495

34. H2s transport (diffusion)
   Hydrogen sulfide [cytosol] ⇌ Hydrogen sulfide [extracellular space]
   Genes: none (spontaneous)
   MetaNetX MNXR100494

35. Hydrogen transport
   Hydrogen [cytosol] ⇌ Hydrogen [extracellular space]
   MetaNetX MNXR100495

36. Mercury transport
   Mercury charged 2 [extracellular space] ⇌ Mercury charged 2 [cytosol]
   Rhea 32815, 32816; MetaNetX MNXR100625

37. L histidine reversible transport via proton symport
   H+ [extracellular space] + L-Histidine [extracellular space] → H+ [cytosol] + L-Histidine [cytosol]
   Rhea 37047, 37048; MetaNetX MNXR100645

38. Ydroxyphenylacetate transport in via proton symporter
   4-Hydroxyphenylacetate [extracellular space] + H+ [extracellular space] → 4-Hydroxyphenylacetate [cytosol] + H+ [cytosol]
   MetaNetX MNXR95020

39. Indoleacetaldehyde transport  extracellular
   Indole 3 acetaldehyde [cytosol] ⇌ Indole 3 acetaldehyde [extracellular space]
   MetaNetX MNXR100791

40. L isoleucine reversible transport via proton symport
   H+ [extracellular space] + L-Isoleucine [extracellular space] → H+ [cytosol] + L-Isoleucine [cytosol]
   MetaNetX MNXR100822

41. Myo-Inositol transport (transport mechanism unknown - evidence from biolog data)
   Myo-Inositol [extracellular space] ⇌ Myo-Inositol [cytosol]

42. Inosine transport in via proton symport
   H+ [extracellular space] + Inosine [extracellular space] → H+ [cytosol] + Inosine [cytosol]
   Rhea 29963, 29964; MetaNetX MNXR100850

43. Potassium transport via uniport (facilitated diffusion)
   Potassium [extracellular space] ⇌ Potassium [cytosol]
   Rhea 29463, 29464; MetaNetX MNXR100950

44. LACLt2
   L-Lactate [extracellular space] ⇌ L-Lactate [cytosol]

45. L-leucine transport in via sodium symport
   L-Leucine [periplasm] + Sodium [periplasm] ⇌ L-Leucine [cytosol] + Sodium [cytosol]
   Rhea 29263, 29264; MetaNetX MNXR101056

46. Tripeptide transport
   ATP [cytosol] + H2O [cytosol] + Lysine-glutamine-glycine tripeptide [extracellular space] → ADP [cytosol] + H+ [cytosol] + Lysine-glutamine-glycine tripeptide [cytosol] + Phosphate [cytosol]
   Genes: Ga0066743_0804

47. L malate reversible transport via proton symport
   H+ [extracellular space] + L-Malate [extracellular space] → H+ [cytosol] + L-Malate [cytosol]
   MetaNetX MNXR101372

48. L-methionine transport via ABC system
   ATP [cytosol] + H2O [cytosol] + L-Methionine [extracellular space] → ADP [cytosol] + H+ [cytosol] + L-Methionine [cytosol] + Phosphate [cytosol]
   Genes: Ga0066743_1629 or Ga0066743_1630
   Rhea 29779, 29780; MetaNetX MNXR101489

49. Methionine antiporter
   H+ [extracellular space] + D-Methionine [cytosol] → H+ [cytosol] + D-Methionine [extracellular space]

50. Magnesium transport in/out via permease (no H+)
   Magnesium [cytosol] ⇌ Magnesium [extracellular space]
   Genes: Ga0066743_3989 or Ga0066743_5006
   Rhea 29827, 29828; MetaNetX MNXR101507

51. D-Mannitol 1-phosphate transport (transport mechanism unknown - evidence from biolog data)
   D-Mannitol 1-phosphate [extracellular space] ⇌ D-Mannitol 1-phosphate [cytosol]

52. OCTSCOA IN
   Octacosanoyl-CoA [extracellular space] → Octacosanoyl-CoA [cytosol]

53. OXAt_1
   Oxalate [extracellular space] ⇌ Oxalate [cytosol]

54. PACt2r
   H+ [extracellular space] + Phenylacetic acid [extracellular space] → H+ [cytosol] + Phenylacetic acid [cytosol]
   MetaNetX MNXR102321

55. Phenylethylalcohol transport
   Phenylethyl alcohol [cytosol] ⇌ Phenylethyl alcohol [extracellular space]

56. PIMEtr
   Pimelate [extracellular space] → Pimelate [cytosol]
   MetaNetX MNXR102846

57. Phosphate transport in/out via three Na+ symporter
   3 Sodium [extracellular space] + Phosphate [extracellular space] → 3 Sodium [cytosol] + Phosphate [cytosol]
   Genes: Ga0066743_3132
   MetaNetX MNXR102874

58. Quinate transport (transport mechanism unknown - evidence from biolog data)
   Quinate [extracellular space] ⇌ Quinate [cytosol]

59. Riboflavin transport in via proton symport
   H+ [extracellular space] + Riboflavin C17H20N4O6 [extracellular space] → H+ [cytosol] + Riboflavin C17H20N4O6 [cytosol]
   MetaNetX MNXR104030

60. Sulfur diffusion
   Sulfur [extracellular space] ⇌ Sulfur [cytosol]
   Genes: none (spontaneous)
   MetaNetX MNXR138845

61. D-tartrate transport (transport mechanism unknown - evidence from biolog data)
   D-tartrate [extracellular space] ⇌ D-tartrate [cytosol]

62. L-tartrate transport (transport mechanism unknown - evidence from biolog data)
   L-tartrate [extracellular space] ⇌ L-tartrate [cytosol]

63. Tartrate/succinate antiporter
   Succinate [cytosol] + L-tartrate [extracellular space] ⇌ Succinate [extracellular space] + L-tartrate [cytosol]
   Rhea 29259, 29260; MetaNetX MNXR104723

64. L threonine reversible transport via proton symport
   H+ [extracellular space] + L-Threonine [extracellular space] → H+ [cytosol] + L-Threonine [cytosol]
   Rhea 28883, 28884; MetaNetX MNXR104850

65. UMP transport in via proton symport
   H+ [extracellular space] + UMP [extracellular space] → H+ [cytosol] + UMP [cytosol]
   MetaNetX MNXR105126

66. L valine reversible transport via proton symport
   H+ [extracellular space] + L-Valine [extracellular space] → H+ [cytosol] + L-Valine [cytosol]
   MetaNetX MNXR105188

67. Xanthine transport in via proton symport
   H+ [extracellular space] + Xanthine [extracellular space] → H+ [cytosol] + Xanthine [cytosol]
   Rhea 29663, 29664; MetaNetX MNXR105227

68. Facilitated diffusion
   Folate [extracellular space] → Folate [cytosol]
   MetaNetX MNXR105408